Pantothenate and CoA biosynthesis in Limosilactobacillus reuteri
Subsystem of Lactobacillus reuteri strain TMW1.656 (Tjmoutinho/Lactobacillus), a genome-scale metabolic model of Limosilactobacillus reuteri. It holds 11 reactions and 8 genes.
The model file names no subsystems; reactions are grouped by the subsystem or pathway that their identifiers have in BiGG, VMH, KEGG or MetaCyc, so a group may be only a fragment of its pathway.

1. ATP:pantothenate 4'-phosphotransferase (rxn12510_c), EC 2.7.1.33
   ATP + PAN ⇌ ADP + H+ + 4-phosphopantothenate  (cytosol)
   Genes: 1598__SBML_DOT[SBML_DOT__peg_._1492 or 1598__SBML_DOT[SBML_DOT__peg_._1492

2. (R)-4'-Phosphopantothenate:L-cysteine ligase (rxn09177_c), EC 6.3.2.5
   CTP + L-Cysteine + 4-phosphopantothenate → PPi + CMP + 2 H+ + (R)-4'-Phosphopantothenoyl-L-cysteine  (cytosol)
   Genes: 1598__SBML_DOT[SBML_DOT__peg_._990

3. ATP:pantothenate 4'-phosphotransferase (rxn03047_c), EC 2.7.1.33
   ATP + N-Pantothenoylcysteine ⇌ ADP + H+ + (R)-4'-Phosphopantothenoyl-L-cysteine  (cytosol)
   Genes: 1598__SBML_DOT[SBML_DOT__peg_._1492

4. N-[(R)-4'-Phosphopantothenoyl]-L-cysteine carboxy-lyase (rxn02341_c), EC 4.1.1.36
   H+ + (R)-4'-Phosphopantothenoyl-L-cysteine → CO2 + Phosphopantetheine  (cytosol)
   Genes: 1598__SBML_DOT[SBML_DOT__peg_._990 and 1598__SBML_DOT[SBML_DOT__peg_._990

5. ATP:pantetheine-4'-phosphate adenylyltransferase (rxn02175_c), EC 2.7.7.3
   ATP + Phosphopantetheine ⇌ PPi + Dephospho-CoA  (cytosol)
   Genes: 1598__SBML_DOT[SBML_DOT__peg_._549

6. ATP:dephospho-CoA 3'-phosphotransferase (rxn00100_c), EC 2.7.1.24
   ATP + Dephospho-CoA → ADP + CoA + H+  (cytosol)
   Genes: 1598__SBML_DOT[SBML_DOT__peg_._1069

7. ATP:pantothenate 4'-phosphotransferase (rxn02128_c), EC 2.7.1.33, 2.7.1.34
   ATP + Pantetheine ⇌ ADP + H+ + Phosphopantetheine  (cytosol)
   Genes: 1598__SBML_DOT[SBML_DOT__peg_._1492

8. [Acyl-carrier-protein] 4'-pantetheine-phosphohydrolase (rxn06022_c), EC 3.1.4.14
   2 H+ + Phosphopantetheine + apo-ACP → H2O + ACP  (cytosol)

9. (R)-4'-Phosphopantothenate:L-cysteine ligase (rxn12512_c), EC 6.3.2.5, 6.3.2.51
   ATP + L-Cysteine + 4-phosphopantothenate → PPi + AMP + 2 H+ + (R)-4'-Phosphopantothenoyl-L-cysteine  (cytosol)
   Genes: 1598__SBML_DOT[SBML_DOT__peg_._990

10. (R)-Pantoate:NADP+ 2-oxidoreductase (rxn01790_c), EC 1.1.1.169
   NADP + Pantoate ⇌ NADPH + H+ + 2-Dehydropantoate  (cytosol)
   Genes: (1598__SBML_DOT[SBML_DOT__peg_._168 or 1598__SBML_DOT[SBML_DOT__peg_._1714) or (1598__SBML_DOT[SBML_DOT__peg_._168 or 1598__SBML_DOT[SBML_DOT__peg_._1714)

11. 5,10-Methylenetetrahydrofolate:3-methyl-2-oxobutanoate hydroxymethyltransferase (rxn00912_c), EC 2.1.2.11
   H2O + 3-Methyl-2-oxobutanoate + 5-10-Methylenetetrahydrofolate ⇌ Tetrahydrofolate + 2-Dehydropantoate  (cytosol)
   Genes: 1598__SBML_DOT[SBML_DOT__peg_._1922 or 1598__SBML_DOT[SBML_DOT__peg_._1923

Genes: 1598__SBML_DOT[SBML_DOT__peg_._990, 1598__SBML_DOT[SBML_DOT__peg_._1069, 1598__SBML_DOT[SBML_DOT__peg_._549, 1598__SBML_DOT[SBML_DOT__peg_._1492, 1598__SBML_DOT[SBML_DOT__peg_._168, 1598__SBML_DOT[SBML_DOT__peg_._1714, 1598__SBML_DOT[SBML_DOT__peg_._1922, 1598__SBML_DOT[SBML_DOT__peg_._1923